One subsystem of KBase model GCF_000195775.1, a genome-scale metabolic model of Rhodopseudomonas palustris CGA009: 7 reactions and 33 genes.
The model file names no subsystems; reactions are grouped by the subsystem or pathway that their identifiers have in BiGG, VMH, KEGG or MetaCyc, so a group may be only a fragment of its pathway.

- NAD + (S)-3-Hydroxybutyryl-CoA <=> NADH + H+ + Acetoacetyl-CoA in the cytosol. (S)-3-Hydroxybutanoyl-CoA:NAD+ oxidoreductase (EC 1.1.1.211, 1.1.1.35), encoded by TX73_RS18975 and TX73_RS17890 and TX73_RS04220 and TX73_RS11745.
- 2 Acetyl-CoA <=> CoA + Acetoacetyl-CoA in the cytosol. Acetyl-CoA:acetyl-CoA C-acetyltransferase (EC 2.3.1.9), encoded by (TX73_RS17685 and TX73_RS08695 and TX73_RS22165 and TX73_RS11750 and TX73_RS17665 and TX73_RS04215 and TX73_RS18965) or (TX73_RS02750 and TX73_RS08695 and TX73_RS22165 and TX73_RS04215 and TX73_RS18965).
- NADH + H+ + (2E)-Octenoyl-CoA => NAD + Octanoyl-CoA in the cytosol. acyl-CoA dehydrogenase (octanoyl-CoA), encoded by TX73_RS08725 and TX73_RS03370 and TX73_RS08730 and TX73_RS08720.
- NADH + H+ + (2E)-Tetradecenoyl-CoA => NAD + Myristoyl-CoA in the cytosol. acyl-CoA dehydrogenase (tetradecanoyl-CoA), encoded by TX73_RS08725 and TX73_RS08730 and TX73_RS03370 and TX73_RS08720.
- (S)-3-Hydroxybutyryl-CoA <=> (R)-3-Hydroxybutanoyl-CoA in the cytosol. (S)-3-Hydroxybutanoyl-CoA 3-epimerase (EC 5.1.2.3), encoded by TX73_RS18975 and TX73_RS04220.
- (S)-3-Hydroxybutyryl-CoA <=> H2O + Crotonyl-CoA in the cytosol. (S)-3-Hydroxybutanoyl-CoA hydro-lyase (EC 4.2.1.-, 4.2.1.17, 4.2.1.55), encoded by TX73_RS07200 and TX73_RS11810 and TX73_RS09110 and TX73_RS02390 and TX73_RS01985 and TX73_RS18975 and TX73_RS16860 and TX73_RS08985 and TX73_RS02510 and TX73_RS22125 and TX73_RS04915 and TX73_RS08970 and TX73_RS02500 and TX73_RS14120 and TX73_RS09240 and TX73_RS22025 and TX73_RS19365.
- Crotonyl-CoA + FADH2 => FAD + H+ + Butyryl-CoA in the cytosol. Butanoyl-CoA:oxygen 2-oxidoreductase (EC 1.3.3.6, 1.3.8.1, 1.3.99.-), encoded by TX73_RS08230.

Subsystem: Fatty Acid Degradation